phosphate acquisition in an organism or community that the file does not name
Subsystem of output (mishakula-group/BioEMMA_article), a genome-scale metabolic model of an organism or community that the file does not name. It holds 5 reactions and 9 genes.

1. NADP+ 2'-phosphohydrolase (rxn00088_c0), EC 3.1.3.108
   H2O + NADP → Phosphate + NAD  (cytosol)
   Genes: BJKHBEAE_00222 or BJKHBEAE_00422 or BJKHBEAE_00796 or BJKHBEAE_01741 or BJKHBEAE_01964 or BJKHBEAE_02066 or BJKHBEAE_02450 or BJKHBEAE_03450 or BJKHBEAE_03599

2. Riboflavin-5-phosphate phosphohydrolase (acid optimum) (rxn00391_c0), EC 3.1.3.2, 3.1.3.1
   H2O + FMN → Phosphate + Riboflavin  (cytosol)
   Genes: BJKHBEAE_00222 or BJKHBEAE_00422 or BJKHBEAE_00796 or BJKHBEAE_01741 or BJKHBEAE_01964 or BJKHBEAE_02066 or BJKHBEAE_02450 or BJKHBEAE_03450 or BJKHBEAE_03599

3. Glycerone phosphate phosphohydrolase (alkaline optimum) (rxn00743_c0), EC 3.1.3.1
   H2O + Glycerone-phosphate → Phosphate + Glycerone  (cytosol)
   Genes: BJKHBEAE_00222 or BJKHBEAE_00422 or BJKHBEAE_00796 or BJKHBEAE_01741 or BJKHBEAE_01964 or BJKHBEAE_02066 or BJKHBEAE_02450 or BJKHBEAE_03450 or BJKHBEAE_03599

4. thiamin monophosphate phosphohydrolase (rxn01539_c0), EC 3.1.3.1
   H2O + Thiamine phosphate → Phosphate + Thiamin  (cytosol)
   Genes: BJKHBEAE_00222 or BJKHBEAE_00422 or BJKHBEAE_00796 or BJKHBEAE_01741 or BJKHBEAE_01964 or BJKHBEAE_02066 or BJKHBEAE_02450 or BJKHBEAE_03450 or BJKHBEAE_03599

5. 4-Nitrophenyl phosphate phosphohydrolase (rxn02166_c0), EC 3.1.3.1
   H2O + 4-Nitrophenyl phosphate → Phosphate + PNP  (cytosol)
   Genes: BJKHBEAE_00222 or BJKHBEAE_00422 or BJKHBEAE_00796 or BJKHBEAE_01741 or BJKHBEAE_01964 or BJKHBEAE_02066 or BJKHBEAE_02450 or BJKHBEAE_03450 or BJKHBEAE_03599